Alternate Carbon Metabolism in an organism or community that the file does not name
Subsystem of H_parainfluenzae (behzadk/ParaGEM), a genome-scale metabolic model of an organism or community that the file does not name. It holds 58 reactions and 38 genes.
The model file names no subsystems; reactions are grouped by the subsystem or pathway that their identifiers have in BiGG, VMH, KEGG or MetaCyc, so a group may be only a fragment of its pathway.

- D-Ribulose 5-phosphate <=> D-Arabinose 5-phosphate in the cytosol. Arabinose-5-phosphate isomerase (EC 5.3.1.13), encoded by EGC72027_1.
- N-acetylmuramate 6-phosphate + H2O => N-Acetyl-D-glucosamine 6-phosphate + D-Lactate in the cytosol. N-acetylmuramate 6-phosphate hydrolase (EC 4.2.1.126), encoded by EGC71623_1.
- N-Acetyl-D-glucosamine 6-phosphate + H2O => Acetate + D-Glucosamine 6-phosphate in the cytosol. N-acetylglucosamine-6-phosphate deacetylase (EC 3.5.1.25), encoded by EGC72643_1.
- D-Glucosamine 6-phosphate + H2O => D-Fructose 6-phosphate + Ammonium in the cytosol. Glucosamine-6-phosphate deaminase (EC 3.5.99.6), encoded by EGC72642_1.
- D-Mannose 6-phosphate <=> D-Fructose 6-phosphate in the cytosol. Mannose-6-phosphate isomerase (EC 5.3.1.8), encoded by EGC72439_1.
- N-Acetyl-D-mannosamine 6-phosphate <=> N-Acetyl-D-glucosamine 6-phosphate in the cytosol. N-acetylmannosamine 6-phosphate epimerase (EC 5.1.3.9), encoded by EGC72638_1.
- N-Acetylneuraminate => N-Acetyl-D-mannosamine + Pyruvate in the cytosol. N-Acetylneuraminate lyase (EC 4.1.3.3), encoded by EGC72641_1.
- N-Acetyl-D-mannosamine + ATP => N-Acetyl-D-mannosamine 6-phosphate + ADP + H+ in the cytosol. N-acetyl-D-mannosamine kinase (EC 2.7.1.60), encoded by EGC72639_1.
- Methanol + Nicotinamide adenine dinucleotide <=> Formaldehyde + H+ + Nicotinamide adenine dinucleotide - reduced in the cytosol. Alcohol dehydrogenase (methanol) (EC 1.1.1.244), encoded by EGC71975_1.
- D Arabinose <=> D-Ribulose in the cytosol. L-fucose isomerase (EC 5.3.1.3), encoded by EGC73210_1.
- Diacetylchitobiose-6-phosphate + H2O => N-Acetyl-D-glucosamine + N-Acetyl-D-glucosamine 6-phosphate in the cytosol. Diacetylchitobiose-6-phosphate hydrolase, no gene assigned.
- D-tartrate => H2O + Oxaloacetate in the cytosol. D(-)-tartrate dehydratase (EC 4.2.1.81), no gene assigned.
- H2O + Sucrose 6-phosphate => D-Fructose + D-Glucose 6-phosphate in the cytosol. Beta-fructofuranosidase (EC 3.2.1.26), encoded by EGC72109_1.
- ATP + D-Fructose => ADP + D-Fructose 6-phosphate + H+ in the cytosol. Hexokinase (D-fructose:ATP) (EC 2.7.1.4), encoded by EGC72111_1.
- D-Glucose 1-phosphate <=> D-Glucose 6-phosphate in the cytosol. Phosphoglucomutase (EC 5.4.2.5), encoded by EGC73039_1.
- ATP + D-Fructose 1-phosphate => ADP + D-Fructose 1,6-bisphosphate + H+ in the cytosol. Fructose-1-phosphate kinase (EC 2.7.1.56), encoded by EGC73159_1.
- Glycerol 2-phosphate + H2O => Glycerol + Phosphate in the cytosol. Glycerol-2-phosphate phosphatase (EC 3.1.3.19), encoded by EGC72462_1.
- ATP + Glycerol => ADP + Glycerol 3-phosphate + H+ in the cytosol. Glycerol kinase (EC 2.7.1.30), encoded by EGC73278_1.
- Glycerol 3-phosphate + Nicotinamide adenine dinucleotide phosphate <=> Dihydroxyacetone phosphate + H+ + Nicotinamide adenine dinucleotide phosphate - reduced in the cytosol. Glycerol-3-phosphate dehydrogenase (NADP) (EC 1.1.1.94), encoded by EGC73053_1.
- D-Tagatose 1,6-biphosphate <=> Dihydroxyacetone phosphate + Glyceraldehyde 3-phosphate in the cytosol. Tagatose-bisphosphate aldolase (EC 4.1.2.40), no gene assigned.
- Glycerol 2-phosphate + H2O => Glycerol + Phosphate in the periplasm. Glycerol 2-phosphate phosphatase (periplasmic) (EC 3.1.3.19), encoded by EGC72883_1.
- Beta D-Galactose => D-Galactose in the periplasm. Aldose-1-epimerase (EC 5.1.3.3), encoded by EGC71382_1.
- Galactitol 1-phosphate + Nicotinamide adenine dinucleotide <=> H+ + Nicotinamide adenine dinucleotide - reduced + D-Tagatose 6-phosphate in the cytosol. Galactitol-1-phosphate dehydrogenase (EC 1.1.1.251, 1.1.1.), no gene assigned.
- ATP + D-Tagatose 6-phosphate => ADP + H+ + D-Tagatose 1,6-biphosphate in the cytosol. Phosphofructokinase (EC 2.7.1.56), encoded by EGC71528_1 or EGC73159_1.
- H+ + Hydroxypyruvate + Nicotinamide adenine dinucleotide - reduced => (R)-Glycerate + Nicotinamide adenine dinucleotide in the cytosol. Hydroxypyruvate reductase (NADH) (EC 1.1.1.81), encoded by EGC72037_1.
- H2O + Lactose => D-Galactose + D-Glucose in the cytosol. B-galactosidase (EC 3.2.1.23), encoded by EGC72440_1.
- ATP + D-Galactose <=> ADP + Alpha-D-Galactose 1-phosphate + H+ in the cytosol. Galactokinase (EC 2.7.1.6), encoded by EGC71384_1.
- Alpha-D-Galactose 1-phosphate + UDPglucose <=> D-Glucose 1-phosphate + UDPgalactose in the cytosol. UDPglucose--hexose-1-phosphate uridylyltransferase (EC 2.7.7.12), encoded by EGC71385_1.
- Maltopentaose + Phosphate <=> D-Glucose 1-phosphate + Maltotetraose in the cytosol. Maltodextrin phosphorylase (maltopentaose) (EC 2.4.1.1), encoded by EGC72388_1.
- Maltohexaose + Phosphate <=> D-Glucose 1-phosphate + Maltopentaose in the cytosol. Maltodextrin phosphorylase (maltohexaose) (EC 2.4.1.1), encoded by EGC72388_1.
- Maltoheptaose + Phosphate <=> D-Glucose 1-phosphate + Maltohexaose in the cytosol. Maltodextrin phosphorylase (maltoheptaose) (EC 2.4.1.1), encoded by EGC72388_1.
- Maltose + Maltohexaose => D-Glucose + Maltoheptaose in the cytosol. Amylomaltase (maltohexaose) (EC 2.4.1.25), encoded by EGC72387_1.
- Maltose + Maltopentaose => D-Glucose + Maltohexaose in the cytosol. Amylomaltase (maltopentaose) (EC 2.4.1.25), encoded by EGC72387_1.
- Maltose + Maltotetraose => D-Glucose + Maltopentaose in the cytosol. Amylomaltase (maltotetraose) (EC 2.4.1.25), encoded by EGC72387_1.
- H2O + Maltotetraose => D-Glucose + Maltotriose in the cytosol. Maltodextrin glucosidase (maltotetraose), no gene assigned.
- Maltose + Maltotriose => D-Glucose + Maltotetraose in the cytosol. Amylomaltase (maltotriose) (EC 2.4.1.25), encoded by EGC72387_1.
- UDPglucose <=> UDPgalactose in the cytosol. UDPglucose 4-epimerase (EC 5.1.3.2), encoded by EGC71997_1 or EGC72569_1.
- Succinyl-CoA => (R)-Methylmalonyl-CoA in the cytosol. Methylmalonyl-CoA mutase (EC 5.4.99.2), encoded by EGC73144_1.
- (R)-Methylmalonyl-CoA <=> (S)-Methylmalonyl-CoA in the cytosol. Methylmalonyl-CoA epimerase (EC 5.1.99.1), no gene assigned.
- H+ + (S)-Methylmalonyl-CoA => CO2 + Propanoyl-CoA in the cytosol. Methylmalonyl-CoA decarboxylase (EC 4.1.1.9), no gene assigned.
- Phosphate + Propanoyl-CoA => Coenzyme A + Propanoyl phosphate in the cytosol. Phosphate acetyltransferase (EC 2.3.1.8), encoded by EGC72325_1.
- ADP + Propanoyl phosphate <=> ATP + Propionate (n-C3:0) in the cytosol. Propionate kinase (EC 2.7.2.15), no gene assigned.
- ATP + Coenzyme A + Propionate (n-C3:0) => ADP + Phosphate + Propanoyl-CoA in the cytosol. Acetate-CoA ligase (ADP-forming) (EC 6.2.1.13), no gene assigned.
- 2-Oxobutanoate + Coenzyme A => Formate + Propanoyl-CoA in the cytosol. 2-Oxobutanoate formate lyase (EC 2.3.1.54), encoded by EGC72602_1 or (EGC72987_1 and EGC72989_1) or (EGC72602_1 and EGC72987_1 and EGC72989_1).
- 2-Phosphoglycolate + H2O => Glycolate + Phosphate in the cytosol. Phosphoglycolate phosphatase (EC 3.1.3.18), encoded by EGC73232_1.
- D-Mannose 1-phosphate <=> D-Mannose 6-phosphate in the cytosol. Phosphomannomutase (EC 5.4.2.8), encoded by EGC71622_1.
- 2-Deoxy-D-ribose 1-phosphate <=> 2-Deoxy-D-ribose 5-phosphate in the cytosol. Phosphopentomutase 2 (deoxyribose) (EC 5.4.2.7), no gene assigned.
- 2-Deoxy-D-ribose 5-phosphate => Acetaldehyde + Glyceraldehyde 3-phosphate in the cytosol. Deoxyribose-phosphate aldolase (EC 4.1.2.4), encoded by EGC72895_1.
- H2O + Alpha-D-Ribose 5-phosphate => Phosphate + D-Ribose in the periplasm. Ribose 5-phosphate phosphatase, encoded by EGC72883_1.
- ATP + D-Ribose => ADP + H+ + Alpha-D-Ribose 5-phosphate in the cytosol. Ribokinase (EC 2.7.1.15), no gene assigned.
- H2O + Sucrose => D-Fructose + D-Glucose in the cytosol. Sucrose hydrolyzing enzyme (EC 3.2.1.48), no gene assigned.
- H2O + Trehalose => 2 D-Glucose in the periplasm. Alpha,alpha-trehalase (periplasm) (EC 3.2.1.28), no gene assigned.
- H2O + UDP-N-acetyl-D-galactosamine => N-Acetyl-D-galactosamine 1-phosphate + 2 H+ + UMP in the periplasm. UDP-N-acetyl-D-galactosamine pyrophosphohydrolase (periplasm) (EC 3.6.1.45), encoded by EGC71770_1.
- H2O + UDP-N-acetyl-D-glucosamine => N-Acetyl-D-glucosamine 1-phosphate + 2 H+ + UMP in the periplasm. UDP-N-acetyl-D-glucosamine pyrophosphohydrolase (periplasm) (EC 3.6.1.45), encoded by EGC71770_1.
- H2O + UDPgalactose => Alpha-D-Galactose 1-phosphate + 2 H+ + UMP in the periplasm. UDPgalactose pyrophosphohydrolase (EC 3.6.1.45), encoded by EGC71770_1.
- Alpha-D-Galactose 1-phosphate + H2O => D-Galactose + Phosphate in the periplasm. D-galactose 1-phosphatase (EC 3.1.3.94), encoded by EGC72754_1.
- H2O + UDPglucose => D-Glucose 1-phosphate + 2 H+ + UMP in the periplasm. UDPglucose pyrophosphohydrolase (EC 3.6.1.9), encoded by EGC71770_1.
- H2O + UDP-D-glucuronate => D-Glucuronate 1-phosphate + 2 H+ + UMP in the periplasm. UDP-D-glucuronate pyrophosphohydrolase (periplasm), encoded by EGC71770_1.

Genes: EGC72027_1, EGC71623_1, EGC72641_1, EGC72643_1, EGC71975_1, EGC72387_1, EGC72638_1, EGC72639_1, EGC73210_1, EGC72895_1, EGC72109_1, EGC73159_1, EGC72462_1, EGC72883_1, EGC73053_1, EGC72642_1, EGC72754_1, EGC71384_1, EGC71382_1, EGC73278_1, EGC72111_1, EGC72037_1, EGC72440_1, EGC72439_1, EGC72388_1, EGC73144_1, EGC72602_1, EGC72987_1, EGC72989_1, EGC71528_1, EGC73232_1, EGC73039_1, EGC71622_1, EGC72325_1, EGC71770_1, EGC71997_1, EGC72569_1, EGC71385_1